Cholesterol metabolism in Escherichia coli 99 0672
Subsystem of AGORA2 Escherichia coli 99 0672, a genome-scale metabolic model of Escherichia coli 99 0672, version 2.01. It holds 5 reactions and 6 genes.

1. Dimethylallyltranstransferase (DMATT), EC 2.5.1.1
   Dimethylallyl diphosphate + Isopentenyl diphosphate => Geranyl diphosphate + Diphosphate  (cytosol)
   Genes: unknown genes and (BD83_RS06765 or WP_001047341.1) and (WP_000347215.1 or BD83_RS22930)

2. Geranyltranstransferase (GRTT), EC 2.5.1.10
   Geranyl diphosphate + Isopentenyl diphosphate => Farnesyl diphosphate + Diphosphate  (cytosol)
   Genes: unknown genes and (BD83_RS06765 or WP_001047341.1) and (BD83_RS22930 or WP_000347215.1)) or (WP_000347215.1 or BD83_RS22930)

3. Farnesyltranstransferase (FRTT), EC 2.5.1.29
   Farnesyl diphosphate + Isopentenyl diphosphate => 2-trans,6-trans,10-trans-geranylgeranyl diphosphate(3-) + Diphosphate  (cytosol)
   Genes: BD83_RS06765 or WP_001047341.1

4. Farnesyltranstransferase (Trans, Trans, Cis-Geranylgeranyl Diphosphate-Generating) (FT), EC 2.5.1.-
   Farnesyl diphosphate + Isopentenyl diphosphate => Diphosphate + trans,trans,cis-Geranylgeranyl diphosphate  (cytosol)
   Genes: BD83_RS24455

5. Squalene epoxidase (nad[c]) (SQLE)
   H+ + NADH + O2 + squalene => (S)-2,3-epoxysqualene + H2O + NAD+  (cytosol)
   Genes: WP_000649827.1